Biosynthesis of secondary metabolites - Vibrio vulnificus YJ016 (part 3 of 3)
KEGG pathway vvy01110
Organism: Vibrio vulnificus YJ016 (Prokaryotes > Bacteria > other Gammaproteobacteria > Vibrio)
Projected from a reference pathway through KEGG orthologs, so not all of it need apply to this organism.

[Further reactions]
- Links Glycerol and Glycerone. Glycerol + NAD+ <=> Glycerone + NADH + H+ (R01034, EC 1.1.1.6). Catalysed by glycerol dehydrogenase: VV0158.
- Links Triacylglycerol and 1,2-Diacyl-sn-glycerol. Triacylglycerol + H2O <=> 1,2-Diacyl-sn-glycerol + Fatty acid (R02250, EC 3.1.1.3). Catalysed by triacylglycerol lipase: VV1990, VVA0214.
- CDP-diacylglycerol <=> Phosphatidylserine. CDP-diacylglycerol + L-Serine <=> CMP + Phosphatidylserine (R01800, EC 2.7.8.8). Catalysed by CDP-diacylglycerol---serine O-phosphatidyltransferase: VV3172.
- Phosphatidylserine <=> Phosphatidylethanolamine. Phosphatidylserine <=> Phosphatidylethanolamine + CO2 (R02055, EC 4.1.1.65). Catalysed by phosphatidylserine decarboxylase: VV3079.
- Phosphatidate <=> CDP-diacylglycerol. CTP + Phosphatidate <=> Diphosphate + CDP-diacylglycerol (R01799, EC 2.7.7.41). Catalysed by phosphatidate cytidylyltransferase: VV2552.
- Phosphatidate <=> 1-Acyl-sn-glycerol 3-phosphate. Phosphatidate + CoA <=> 1-Acyl-sn-glycerol 3-phosphate + Acyl-CoA (R02241, EC 2.3.1.51). Catalysed by 1-acyl-sn-glycerol-3-phosphate acyltransferase: VV0462, VV1561.
- 1,2-Diacyl-sn-glycerol <=> Phosphatidate. ATP + 1,2-Diacyl-sn-glycerol <=> ADP + Phosphatidate (R02240, EC 2.7.1.107). Catalysed by diacylglycerol kinase (ATP): VV0296, VVA0247.
- Phosphatidylcholine <=> (9Z,12Z,15Z)-Octadecatrienoic acid. Phosphatidylcholine + H2O <=> 1-Acyl-sn-glycero-3-phosphocholine + (9Z,12Z,15Z)-Octadecatrienoic acid (R07859, EC 3.1.1.4). Catalysed by phospholipase A1/A2: VV1466.
- Phosphatidylcholine <=> (9Z,12Z,15Z)-Octadecatrienoic acid. Phosphatidylcholine + H2O <=> 2-Acyl-sn-glycero-3-phosphocholine + (9Z,12Z,15Z)-Octadecatrienoic acid (R07860, EC 3.1.1.32). Catalysed by phospholipase A1/A2: VV1466.
- ADP <=> ATP. ATP + NDP <=> ADP + Nucleoside triphosphate (R00331, EC 2.7.4.6). Catalysed by nucleoside-diphosphate kinase: VV0763.
- L-Glutamate 5-semialdehyde <=> L-Glutamyl 5-phosphate. L-Glutamate 5-semialdehyde + Orthophosphate + NADP+ <=> L-Glutamyl 5-phosphate + NADPH + H+ (R03313, EC 1.2.1.41). Catalysed by glutamate-5-semialdehyde dehydrogenase: VV0859.
- N-Acetyl-L-glutamate 5-semialdehyde <=> N-Acetyl-L-glutamate 5-phosphate. N-Acetyl-L-glutamate 5-semialdehyde + Orthophosphate + NADP+ <=> N-Acetyl-L-glutamate 5-phosphate + NADPH + H+ (R03443, EC 1.2.1.38). Catalysed by N-acetyl-gamma-glutamyl-phosphate reductase: VV3002.
- L-Ornithine <=> Putrescine. L-Ornithine <=> Putrescine + CO2 (R00670, EC 4.1.1.17). Catalysed by ornithine decarboxylase: VVA0063, VVA1524.
- S-Adenosylmethioninamine + Putrescine <=> Spermidine. S-Adenosylmethioninamine + Putrescine <=> 5'-Methylthioadenosine + Spermidine (R01920, EC 2.5.1.16). Catalysed by spermidine synthase: VVA0446.
- sn-Glycerol 3-phosphate <=> Glycerone phosphate. sn-Glycerol 3-phosphate + NAD+ <=> Glycerone phosphate + NADH + H+ (R00842, EC 1.1.1.94). Catalysed by glycerol-3-phosphate dehydrogenase (NAD(P)+): VV3087.
- sn-Glycerol 3-phosphate <=> Glycerone phosphate. sn-Glycerol 3-phosphate + NADP+ <=> Glycerone phosphate + NADPH + H+ (R00844, EC 1.1.1.94). Catalysed by glycerol-3-phosphate dehydrogenase (NAD(P)+): VV3087.
- sn-Glycerol 3-phosphate <=> Glycerone phosphate. sn-Glycerol 3-phosphate + FAD <=> Glycerone phosphate + FADH2 (R00848, EC 1.1.5.3). Catalysed by glycerol-3-phosphate dehydrogenase: VV2626, VVA0519; glycerol-3-phosphate dehydrogenase subunit B: VVA0520; glycerol-3-phosphate dehydrogenase subunit C: VVA0521.
- sn-Glycerol 3-phosphate <=> 1-Acyl-sn-glycerol 3-phosphate. sn-Glycerol 3-phosphate + Acyl-CoA <=> 1-Acyl-sn-glycerol 3-phosphate + CoA (R00851, EC 2.3.1.15). Catalysed by glycerol-3-phosphate O-acyltransferase: VV0122.
- sn-Glycerol 3-phosphate <=> 1-Acyl-sn-glycerol 3-phosphate. Acyl phosphate + sn-Glycerol 3-phosphate <=> 1-Acyl-sn-glycerol 3-phosphate + Orthophosphate (R12241, EC 2.3.1.275). Catalysed by acyl phosphate:glycerol-3-phosphate acyltransferase: VV0567.
- D-Ribulose 5-phosphate <=> D-Xylulose 5-phosphate (R01529, EC 5.1.3.1). Catalysed by ribulose-phosphate 3-epimerase: VV2985.
- 2-Polyprenyl-6-methoxyphenol <=> 2-Polyprenyl-6-methoxy-1,4-benzoquinone. 2-Polyprenyl-6-methoxyphenol + Oxygen <=> 2-Polyprenyl-6-methoxy-1,4-benzoquinone + H2O (R08773, EC 1.14.13.-). Catalysed by 2-octaprenyl-6-methoxyphenol hydroxylase: VV2846.
- 2-Polyprenyl-6-methoxy-1,4-benzoquinone <=> 2-Polyprenyl-3-methyl-6-methoxy-1,4-benzoquinone. 2-Polyprenyl-6-methoxy-1,4-benzoquinone + S-Adenosyl-L-methionine <=> 2-Polyprenyl-3-methyl-6-methoxy-1,4-benzoquinone + S-Adenosyl-L-homocysteine (R08774). Catalysed by demethylmenaquinone methyltransferase / 2-methoxy-6-polyprenyl-1,4-benzoquinol methylase: VV0177.
- 2-Polyprenyl-3-methyl-6-methoxy-1,4-benzoquinone <=> 2-Polyprenyl-3-methyl-5-hydroxy-6-methoxy-1,4-benzoquinone. 2-Polyprenyl-3-methyl-6-methoxy-1,4-benzoquinone + Reduced acceptor + Oxygen <=> 2-Polyprenyl-3-methyl-5-hydroxy-6-methoxy-1,4-benzoquinone + Acceptor + H2O (R08775, EC 1.14.13.-). Catalysed by 3-demethoxyubiquinol 3-hydroxylase: VV0918.
- D-Fructose 6-phosphate <=> D-Fructose 1,6-bisphosphate. ATP + D-Fructose 6-phosphate <=> ADP + D-Fructose 1,6-bisphosphate (R00756, EC 2.7.1.11). Catalysed by 6-phosphofructokinase 1: VV3110.
- D-Fructose 1,6-bisphosphate <=> Glycerone phosphate + D-Glyceraldehyde 3-phosphate (R01068, EC 4.1.2.13). Catalysed by fructose-bisphosphate aldolase, class II: VV2857.
- D-Glyceraldehyde 3-phosphate <=> Glycerone phosphate (R01015, EC 5.3.1.1). Catalysed by triosephosphate isomerase (TIM): VV3025.
- D-Glyceraldehyde 3-phosphate <=> 3-Phospho-D-glyceroyl phosphate. D-Glyceraldehyde 3-phosphate + Orthophosphate + NAD+ <=> 3-Phospho-D-glyceroyl phosphate + NADH + H+ (R01061, EC 1.2.1.12). Catalysed by glyceraldehyde 3-phosphate dehydrogenase (phosphorylating): VV1147, VVA1232.
- D-Glyceraldehyde 3-phosphate + D-Fructose 6-phosphate <=> D-Erythrose 4-phosphate + D-Xylulose 5-phosphate. D-Fructose 6-phosphate + D-Glyceraldehyde 3-phosphate <=> D-Erythrose 4-phosphate + D-Xylulose 5-phosphate (R01067, EC 2.2.1.1). Catalysed by transketolase: VV2862, VVA1102.
- D-Glyceraldehyde 3-phosphate + Sedoheptulose 7-phosphate <=> D-Xylulose 5-phosphate + D-Ribose 5-phosphate. Sedoheptulose 7-phosphate + D-Glyceraldehyde 3-phosphate <=> D-Ribose 5-phosphate + D-Xylulose 5-phosphate (R01641, EC 2.2.1.1). Catalysed by transketolase: VV2862, VVA1102.
- D-Ribose 5-phosphate <=> 5-Phospho-alpha-D-ribose 1-diphosphate. ATP + D-Ribose 5-phosphate <=> AMP + 5-Phospho-alpha-D-ribose 1-diphosphate (R01049, EC 2.7.6.1). Catalysed by ribose-phosphate pyrophosphokinase: VV0926.
- D-Ribose 5-phosphate <=> D-Ribulose 5-phosphate (R01056, EC 5.3.1.6). Catalysed by ribose 5-phosphate isomerase A: VV2850.
- D-Glyceraldehyde 3-phosphate + Sedoheptulose 7-phosphate <=> D-Erythrose 4-phosphate + D-Fructose 6-phosphate. Sedoheptulose 7-phosphate + D-Glyceraldehyde 3-phosphate <=> D-Erythrose 4-phosphate + D-Fructose 6-phosphate (R08575, EC 2.2.1.2). Catalysed by transaldolase: VVA1101.
- D-Fructose 6-phosphate <=> D-Fructose 1,6-bisphosphate. D-Fructose 1,6-bisphosphate + H2O <=> D-Fructose 6-phosphate + Orthophosphate (R00762, EC 3.1.3.11). Catalysed by fructose-1,6-bisphosphatase II: VV3020; fructose-1,6-bisphosphatase I: VV0434.
- L-2-Aminoadipate <=> 2-Oxoadipate. L-2-Aminoadipate + 2-Oxoglutarate <=> 2-Oxoadipate + L-Glutamate (R01939, EC 2.6.1.39). Catalysed by 2-aminoadipate transaminase: VVA0472.
- 2-Oxoadipate <=> Glutaryl-CoA. 2-Oxoadipate + CoA + NAD+ <=> Glutaryl-CoA + CO2 + NADH + H+ (R01933, EC 1.2.1.-). Catalysed by dihydrolipoyl dehydrogenase: VV2771; 2-oxoglutarate dehydrogenase E2 component (dihydrolipoamide succinyltransferase): VV1033.
- Indole <=> L-Tryptophan. L-Serine + Indole <=> L-Tryptophan + H2O (R00674, EC 4.2.1.20). Catalysed by tryptophan synthase alpha chain: VV1216; tryptophan synthase beta chain: VV1217.
- L-Arginine <=> L-Citrulline. L-Arginine + H2O <=> L-Citrulline + Ammonia (R00552, EC 3.5.3.6). Catalysed by arginine deiminase: VV2918.
- L-Arginine <=> Agmatine. L-Arginine <=> Agmatine + CO2 (R00566, EC 4.1.1.19). Catalysed by arginine decarboxylase: VV1986.
- Agmatine <=> Putrescine. Agmatine + H2O <=> Putrescine + Urea (R01157, EC 3.5.3.11). Catalysed by agmatinase: VV1987.
- Prephenate <=> 3-(4-Hydroxyphenyl)pyruvate. Prephenate + NAD+ <=> 3-(4-Hydroxyphenyl)pyruvate + CO2 + NADH + H+ (R01728, EC 1.3.1.12). Catalysed by chorismate mutase / prephenate dehydrogenase: VV0702.
- Isocitrate <=> Oxalosuccinate. Isocitrate + NADP+ <=> Oxalosuccinate + NADPH + H+ (R01899, EC 1.1.1.42). Catalysed by isocitrate dehydrogenase: VV2325.
- Oxalosuccinate <=> 2-Oxoglutarate. Oxalosuccinate <=> 2-Oxoglutarate + CO2 (R00268, EC 1.1.1.42). Catalysed by isocitrate dehydrogenase: VV2325.
- (S)-Malate <=> Fumarate. (S)-Malate <=> Fumarate + H2O (R01082, EC 4.2.1.2). Catalysed by fumarate hydratase, class I: VV2079.
- D-Glucose 1-phosphate <=> alpha-D-Glucose 6-phosphate (R00959, EC 5.4.2.2). Catalysed by phosphoglucomutase: VV1020.
- alpha-D-Glucose 6-phosphate <=> beta-D-Glucose 6-phosphate (R02739, EC 5.1.3.15, 5.3.1.9). Catalysed by glucose-6-phosphate 1-epimerase: VV1146; glucose-6-phosphate isomerase: VV2975.
- beta-D-Glucose 6-phosphate <=> D-Glucono-1,5-lactone 6-phosphate. beta-D-Glucose 6-phosphate + NADP+ <=> D-Glucono-1,5-lactone 6-phosphate + NADPH + H+ (R02736, EC 1.1.1.363, 1.1.1.49). Catalysed by glucose-6-phosphate 1-dehydrogenase: VV1605.
- D-Glucono-1,5-lactone 6-phosphate <=> 6-Phospho-D-gluconate. D-Glucono-1,5-lactone 6-phosphate + H2O <=> 6-Phospho-D-gluconate (R02035, EC 3.1.1.31). Catalysed by 6-phosphogluconolactonase: VV1606.
- 6-Phospho-D-gluconate <=> D-Ribulose 5-phosphate. 6-Phospho-D-gluconate + NADP+ <=> D-Ribulose 5-phosphate + CO2 + NADPH + H+ (R01528, EC 1.1.1.44). Catalysed by 6-phosphogluconate dehydrogenase: VV1607.
- 6-Phospho-D-gluconate <=> D-Ribulose 5-phosphate. 6-Phospho-D-gluconate + NAD+ <=> D-Ribulose 5-phosphate + CO2 + NADH + H+ (R10221, EC 1.1.1.343). Catalysed by 6-phosphogluconate dehydrogenase: VV1607.
- beta-D-Glucose 6-phosphate <=> D-Glucono-1,5-lactone 6-phosphate. beta-D-Glucose 6-phosphate + NAD+ <=> D-Glucono-1,5-lactone 6-phosphate + NADH + H+ (R10907, EC 1.1.1.363). Catalysed by glucose-6-phosphate 1-dehydrogenase: VV1605.
- alpha-D-Glucose 6-phosphate <=> beta-D-Fructose 6-phosphate (R02740, EC 5.3.1.9). Catalysed by glucose-6-phosphate isomerase: VV2975.
- alpha-D-Glucose 6-phosphate <=> D-Fructose 6-phosphate (R13199, EC 5.3.1.9). Catalysed by glucose-6-phosphate isomerase: VV2975.
- D-Glucose 1-phosphate <=> D-Glucose 6-phosphate (R08639, EC 5.4.2.2). Catalysed by phosphoglucomutase: VV1020.
- D-Gluconic acid <=> 6-Phospho-D-gluconate. ATP + D-Gluconic acid <=> ADP + 6-Phospho-D-gluconate (R01737, EC 2.7.1.12). Catalysed by gluconokinase: VV0060.
- D-Glucose 6-phosphate <=> D-Fructose 6-phosphate (R00771, EC 5.3.1.9). Catalysed by glucose-6-phosphate isomerase: VV2975.
- 1D-myo-Inositol 3-phosphate <=> myo-Inositol. 1D-myo-Inositol 3-phosphate + H2O <=> myo-Inositol + Orthophosphate (R01187, EC 3.1.3.25). Catalysed by myo-inositol-1(or 4)-monophosphatase: VV0752.
- Starch <=> D-Glucose 1-phosphate. Starch + Orthophosphate <=> Amylose + D-Glucose 1-phosphate (R02111, EC 2.4.1.1). Catalysed by glycogen phosphorylase: VVA0077; 4-alpha-glucanotransferase: VVA0078; pullulanase: VVA0059.
- Starch <=> Maltose + Dextrin. Starch <=> Dextrin + Maltose (R02112, EC 3.2.1.1). Catalysed by alpha-amylase: VVA0433, VVA0960, VVA1376.
- Maltodextrin <=> Maltose. Maltodextrin + H2O <=> Maltose (R11262, EC 3.2.1.1). Catalysed by alpha-amylase: VVA0433, VVA0960, VVA1376.
- L-Homoserine <=> O-Succinyl-L-homoserine. Succinyl-CoA + L-Homoserine <=> CoA + O-Succinyl-L-homoserine (R01777, EC 2.3.1.46). Catalysed by homoserine O-succinyltransferase/O-acetyltransferase: VV1492.
- O-Succinyl-L-homoserine <=> Succinate + L-Cystathionine. O-Succinyl-L-homoserine + L-Cysteine <=> L-Cystathionine + Succinate (R03260, EC 2.5.1.48). Catalysed by cystathionine gamma-synthase: VV3008.
- Succinate <=> Succinyl-CoA. ATP + Succinate + CoA <=> ADP + Orthophosphate + Succinyl-CoA (R00405, EC 6.2.1.5). Catalysed by succinyl-CoA synthetase alpha subunit: VV1035; succinyl-CoA synthetase beta subunit: VV1034.
- Succinate <=> Fumarate. Quinone + Succinate <=> Hydroquinone + Fumarate (R02164, EC 1.3.5.1). Catalysed by succinate dehydrogenase flavoprotein subunit: VV1030; succinate dehydrogenase iron-sulfur subunit: VV1031; succinate dehydrogenase cytochrome b subunit: VV1028; succinate dehydrogenase membrane anchor subunit: VV1029; succinate dehydrogenase flavoprotein subunit: VV3097; succinate dehydrogenase iron-sulfur subunit: VV3098; succinate dehydrogenase subunit C: VV3099; succinate dehydrogenase subunit D: VV3100.
- L-Threonine <=> Glycine. L-Threonine <=> Glycine + Acetaldehyde (R00751, EC 4.1.2.48). Catalysed by threonine aldolase: VVA0561.
- L-Threonine <=> 2-Oxobutanoate. L-Threonine <=> 2-Oxobutanoate + Ammonia (R00996, EC 4.3.1.19). Catalysed by threonine dehydratase: VV3244.
- Fe-coproporphyrin III <=> Coproporphyrin III. Fe-coproporphyrin III + 2 H+ <=> Coproporphyrin III + Fe2+ (R11329, EC 4.99.1.9). Catalysed by protoporphyrin/coproporphyrin ferrochelatase: VV1003.
- Aminofructose 6-phosphate <=> Iminoerythrose 4-phosphate. Aminofructose 6-phosphate + D-Ribose 5-phosphate <=> Iminoerythrose 4-phosphate + Sedoheptulose 7-phosphate (R06590, EC 2.2.1.1). Catalysed by transketolase: VV2862, VVA1102.
- AMP <=> ADP. ATP + AMP <=> 2 ADP (R00127, EC 2.7.4.3). Catalysed by adenylate kinase: VV1002.
- IMP <=> 1-(5'-Phosphoribosyl)-5-formamido-4-imidazolecarboxamide. IMP + H2O <=> 1-(5'-Phosphoribosyl)-5-formamido-4-imidazolecarboxamide (R01127, EC 3.5.4.10). Catalysed by phosphoribosylaminoimidazolecarboxamide formyltransferase / IMP cyclohydrolase: VV3142.
- IMP <=> Xanthosine 5'-phosphate. IMP + NAD+ + H2O <=> Xanthosine 5'-phosphate + NADH + H+ (R01130, EC 1.1.1.205). Catalysed by IMP dehydrogenase: VV0775.
- Xanthosine 5'-phosphate <=> Xanthine. Xanthosine 5'-phosphate + Diphosphate <=> Xanthine + 5-Phospho-alpha-D-ribose 1-diphosphate (R02142, EC 2.4.2.22, 2.4.2.8). Catalysed by hypoxanthine phosphoribosyltransferase: VV2769; xanthine phosphoribosyltransferase: VV0855.
- Xanthosine 5'-phosphate <=> Xanthosine. Xanthosine 5'-phosphate + H2O <=> Xanthosine + Orthophosphate (R02719, EC 3.1.3.5). Catalysed by 5'-nucleotidase: VVA0742; 5'/3'-nucleotidase: VV2812; 5'-nucleotidase / UDP-sugar diphosphatase: VV0936.
- Xanthosine <=> Xanthine. Xanthosine + Orthophosphate <=> Xanthine + alpha-D-Ribose 1-phosphate (R02297, EC 2.4.2.1). Catalysed by purine-nucleoside phosphorylase: VVA0203; purine-nucleoside phosphorylase: VV2676, VVA0354; purine/pyrimidine-nucleoside phosphorylase: VVA0047.
- L-Asparagine <=> L-Aspartate. L-Asparagine + H2O <=> L-Aspartate + Ammonia (R00485, EC 3.5.1.1). Catalysed by L-asparaginase: VV1151; L-asparaginase / beta-aspartyl-peptidase: VV3040.
- Sulfate <=> Adenylyl sulfate. ATP + Sulfate <=> Diphosphate + Adenylyl sulfate (R00529, EC 2.7.7.4). Catalysed by sulfate adenylyltransferase subunit 1: VV0412; sulfate adenylyltransferase subunit 2: VV0411.
- L-Asparagine <=> L-Aspartate. ATP + L-Aspartate + L-Glutamine + H2O <=> AMP + Diphosphate + L-Asparagine + L-Glutamate (R00578, EC 6.3.5.4). Catalysed by asparagine synthase (glutamine-hydrolysing): VV1007.
- N-Acetylornithine <=> L-Ornithine. N-Acetylornithine + H2O <=> Acetate + L-Ornithine (R00669, EC 3.5.1.16). Catalysed by acetylornithine deacetylase: VV3003.
- (S)-Lactate <=> Pyruvate. (S)-Lactate + NAD+ <=> Pyruvate + NADH + H+ (R00703, EC 1.1.1.27). Catalysed by L-lactate dehydrogenase: VVA0276.
- Ethanol <=> Acetaldehyde. Ethanol + NAD+ <=> Acetaldehyde + NADH + H+ (R00754, EC 1.1.1.1). Catalysed by alcohol dehydrogenase: VV2175; S-(hydroxymethyl)glutathione dehydrogenase / alcohol dehydrogenase: VV0841; acetaldehyde dehydrogenase / alcohol dehydrogenase: VV1175; alcohol dehydrogenase: VVA0527.
- 5-Phosphoribosylamine <=> 5-Phospho-alpha-D-ribose 1-diphosphate. 5-Phosphoribosylamine + Diphosphate + L-Glutamate <=> L-Glutamine + 5-Phospho-alpha-D-ribose 1-diphosphate + H2O (R01072, EC 2.4.2.14). Catalysed by amidophosphoribosyltransferase: VV2419.
- L-Leucine <=> 4-Methyl-2-oxopentanoate. L-Leucine + 2-Oxoglutarate <=> 4-Methyl-2-oxopentanoate + L-Glutamate (R01090, EC 2.6.1.42). Catalysed by branched-chain amino acid aminotransferase: VV3242.
- Butanoyl-CoA <=> Crotonoyl-CoA. Butanoyl-CoA + NAD+ <=> Crotonoyl-CoA + NADH + H+ (R01171, EC 1.3.1.44). Catalysed by enoyl-[acyl-carrier protein] reductase / trans-2-enoyl-CoA reductase (NAD+): VV1437, VVA0771.
- alpha-D-Glucose <=> beta-D-Glucose (R01602, EC 5.1.3.3). Catalysed by aldose 1-epimerase: VV2636.
- Apo-[acyl-carrier protein] <=> Acyl-carrier protein. CoA + Apo-[acyl-carrier protein] <=> Adenosine 3',5'-bisphosphate + Acyl-carrier protein (R01625, EC 2.7.8.7). Catalysed by holo-[acyl-carrier protein] synthase: VV2827; enterobactin synthetase component D / holo-[acyl-carrier protein] synthase: VVA1294.
- (S)-3-Hydroxybutanoyl-CoA <=> Acetoacetyl-CoA. (S)-3-Hydroxybutanoyl-CoA + NAD+ <=> Acetoacetyl-CoA + NADH + H+ (R01975, EC 1.1.1.35). Catalysed by 3-hydroxyacyl-CoA dehydrogenase / enoyl-CoA hydratase / 3-hydroxybutyryl-CoA epimerase: VV2440; 3-hydroxyacyl-CoA dehydrogenase / enoyl-CoA hydratase / 3-hydroxybutyryl-CoA epimerase / enoyl-CoA isomerase: VV0029.
- N-Acetylornithine <=> N-Acetyl-L-glutamate 5-semialdehyde. N-Acetylornithine + 2-Oxoglutarate <=> N-Acetyl-L-glutamate 5-semialdehyde + L-Glutamate (R02283, EC 2.6.1.11). Catalysed by acetylornithine/N-succinyldiaminopimelate aminotransferase: VV3054.
- Prunasin <=> Mandelonitrile. Prunasin + H2O <=> Mandelonitrile + D-Glucose (R02558, EC 3.2.1.21). Catalysed by beta-glucosidase: VVA0145; beta-glucosidase: VVA0128.
- Prunasin <=> Amygdalin. Prunasin + D-Glucose <=> Amygdalin + H2O (R02985, EC 3.2.1.21). Catalysed by beta-glucosidase: VVA0145; beta-glucosidase: VVA0128.
- (S)-3-Hydroxybutanoyl-CoA <=> Crotonoyl-CoA. (S)-3-Hydroxybutanoyl-CoA <=> Crotonoyl-CoA + H2O (R03026, EC 4.2.1.17). Catalysed by 3-hydroxyacyl-CoA dehydrogenase / enoyl-CoA hydratase / 3-hydroxybutyryl-CoA epimerase: VV2440; 3-hydroxyacyl-CoA dehydrogenase / enoyl-CoA hydratase / 3-hydroxybutyryl-CoA epimerase / enoyl-CoA isomerase: VV0029.
- Links (S)-2-Methylbutanoyl-CoA and CoA. (S)-2-Methylbutanoyl-CoA + Enzyme N6-(dihydrolipoyl)lysine <=> CoA + [Dihydrolipoyllysine-residue (2-methylpropanoyl)transferase] S-(2-methylbutanoyl)dihydrolipoyllysine (R03174, EC 2.3.1.168). Catalysed by 2-oxoisovalerate dehydrogenase E2 component (dihydrolipoyl transacylase): VVA1023.
- 5-Phosphoribosylamine <=> 5'-Phosphoribosylglycinamide. ATP + 5-Phosphoribosylamine + Glycine <=> ADP + Orthophosphate + 5'-Phosphoribosylglycinamide (R04144, EC 6.3.4.13). Catalysed by phosphoribosylamine---glycine ligase: VV3143.
- 5'-Phosphoribosylglycinamide <=> 5'-Phosphoribosyl-N-formylglycinamide. 10-Formyltetrahydrofolate + 5'-Phosphoribosylglycinamide <=> Tetrahydrofolate + 5'-Phosphoribosyl-N-formylglycinamide (R04325, EC 2.1.2.2). Catalysed by phosphoribosylglycinamide formyltransferase 1: VV2516.
- 5'-Phosphoribosyl-N-formylglycinamide <=> 2-(Formamido)-N1-(5'-phosphoribosyl)acetamidine. ATP + 5'-Phosphoribosyl-N-formylglycinamide + L-Glutamine + H2O <=> ADP + Orthophosphate + 2-(Formamido)-N1-(5'-phosphoribosyl)acetamidine + L-Glutamate (R04463, EC 6.3.5.3). Catalysed by phosphoribosylformylglycinamidine synthase: VV0847.
- 2-(Formamido)-N1-(5'-phosphoribosyl)acetamidine <=> Aminoimidazole ribotide. ATP + 2-(Formamido)-N1-(5'-phosphoribosyl)acetamidine <=> ADP + Orthophosphate + Aminoimidazole ribotide (R04208, EC 6.3.3.1). Catalysed by phosphoribosylformylglycinamidine cyclo-ligase: VV2515.
- Aminoimidazole ribotide <=> 5-Carboxyamino-1-(5-phospho-D-ribosyl)imidazole. ATP + Aminoimidazole ribotide + HCO3- <=> ADP + Orthophosphate + 5-Carboxyamino-1-(5-phospho-D-ribosyl)imidazole (R07404, EC 6.3.4.18). Catalysed by 5-(carboxyamino)imidazole ribonucleotide synthase: VV3219.
- 5-Carboxyamino-1-(5-phospho-D-ribosyl)imidazole <=> 1-(5-Phospho-D-ribosyl)-5-amino-4-imidazolecarboxylate (R07405, EC 5.4.99.18). Catalysed by 5-(carboxyamino)imidazole ribonucleotide mutase: VV3218.
- 1-(5-Phospho-D-ribosyl)-5-amino-4-imidazolecarboxylate <=> 1-(5'-Phosphoribosyl)-5-amino-4-(N-succinocarboxamide)-imidazole. ATP + 1-(5-Phospho-D-ribosyl)-5-amino-4-imidazolecarboxylate + L-Aspartate <=> ADP + Orthophosphate + 1-(5'-Phosphoribosyl)-5-amino-4-(N-succinocarboxamide)-imidazole (R04591, EC 6.3.2.6). Catalysed by phosphoribosylaminoimidazole-succinocarboxamide synthase: VV1468.
- 1-(5'-Phosphoribosyl)-5-amino-4-(N-succinocarboxamide)-imidazole <=> 1-(5'-Phosphoribosyl)-5-amino-4-imidazolecarboxamide. 1-(5'-Phosphoribosyl)-5-amino-4-(N-succinocarboxamide)-imidazole <=> Fumarate + 1-(5'-Phosphoribosyl)-5-amino-4-imidazolecarboxamide (R04559, EC 4.3.2.2). Catalysed by adenylosuccinate lyase: VV1341.
- 1-(5'-Phosphoribosyl)-5-amino-4-imidazolecarboxamide <=> 1-(5'-Phosphoribosyl)-5-formamido-4-imidazolecarboxamide. 10-Formyltetrahydrofolate + 1-(5'-Phosphoribosyl)-5-amino-4-imidazolecarboxamide <=> Tetrahydrofolate + 1-(5'-Phosphoribosyl)-5-formamido-4-imidazolecarboxamide (R04560, EC 2.1.2.3). Catalysed by phosphoribosylaminoimidazolecarboxamide formyltransferase / IMP cyclohydrolase: VV3142.
- 5'-Phosphoribosylglycinamide <=> 5'-Phosphoribosyl-N-formylglycinamide. Formate + ATP + 5'-Phosphoribosylglycinamide <=> ADP + Orthophosphate + 5'-Phosphoribosyl-N-formylglycinamide (R06974, EC 6.3.1.21). Catalysed by phosphoribosylglycinamide formyltransferase 2: VV1963.
- (2S,3S)-3-Hydroxy-2-methylbutanoyl-CoA <=> 2-Methylacetoacetyl-CoA. (2S,3S)-3-Hydroxy-2-methylbutanoyl-CoA + NAD+ <=> 2-Methylacetoacetyl-CoA + NADH + H+ (R04203, EC 1.1.1.35). Catalysed by 3-hydroxyacyl-CoA dehydrogenase / enoyl-CoA hydratase / 3-hydroxybutyryl-CoA epimerase: VV2440; 3-hydroxyacyl-CoA dehydrogenase / enoyl-CoA hydratase / 3-hydroxybutyryl-CoA epimerase / enoyl-CoA isomerase: VV0029.
- (2S,3S)-3-Hydroxy-2-methylbutanoyl-CoA <=> 2-Methylbut-2-enoyl-CoA. (2S,3S)-3-Hydroxy-2-methylbutanoyl-CoA <=> 2-Methylbut-2-enoyl-CoA + H2O (R04204, EC 4.2.1.17). Catalysed by 3-hydroxyacyl-CoA dehydrogenase / enoyl-CoA hydratase / 3-hydroxybutyryl-CoA epimerase: VV2440; 3-hydroxyacyl-CoA dehydrogenase / enoyl-CoA hydratase / 3-hydroxybutyryl-CoA epimerase / enoyl-CoA isomerase: VV0029.
- 2-Octaprenyl-6-methoxy-1,4-benzoquinone <=> 2-Octaprenyl-3-methyl-6-methoxy-1,4-benzoquinone. 2-Octaprenyl-6-methoxy-1,4-benzoquinone + S-Adenosyl-L-methionine <=> 2-Octaprenyl-3-methyl-6-methoxy-1,4-benzoquinone + S-Adenosyl-L-homocysteine (R04990). Catalysed by demethylmenaquinone methyltransferase / 2-methoxy-6-polyprenyl-1,4-benzoquinol methylase: VV0177.
- 2-Octaprenyl-3-methyl-5-hydroxy-6-methoxy-1,4-benzoquinone <=> Ubiquinone-8. 2-Octaprenyl-3-methyl-5-hydroxy-6-methoxy-1,4-benzoquinone + S-Adenosyl-L-methionine <=> Ubiquinone-8 + S-Adenosyl-L-homocysteine (R05614, EC 2.1.1.64). Catalysed by 2-polyprenyl-6-hydroxyphenyl methylase / 3-demethylubiquinone-9 3-methyltransferase: VV1246.
- UDP-glucose <=> D-Glucose 1-phosphate. UTP + D-Glucose 1-phosphate <=> Diphosphate + UDP-glucose (R00289, EC 2.7.7.9). Catalysed by UTP--glucose-1-phosphate uridylyltransferase: VV0366, VV2955.
- Sucrose <=> D-Fructose. Sucrose + H2O <=> D-Fructose + D-Glucose (R00801, EC 3.2.1.20). Catalysed by alpha-glucosidase: VV2128.
- (S)-3-Methyl-2-oxopentanoic acid + Enzyme N6-(lipoyl)lysine <=> [Dihydrolipoyllysine-residue (2-methylpropanoyl)transferase] S-(2-methylbutanoyl)dihydrolipoyllysine + CO2 (R04225, EC 1.2.4.4). Catalysed by 2-oxoisovalerate dehydrogenase E1 component subunit alpha: VVA1021; 2-oxoisovalerate dehydrogenase E1 component subunit beta: VVA1022.
- Enzyme N6-(dihydrolipoyl)lysine + NAD+ <=> Enzyme N6-(lipoyl)lysine + NADH + H+ (R07618, EC 1.8.1.4). Catalysed by dihydrolipoyl dehydrogenase: VV2771.

[Other genes on the map]
- VV0117: rhodanese-related sulfurtransferase [K02439; EC 2.8.1.1]
- VV1272: fatty acid/phospholipid synthesis protein PlsX [K03621; EC 2.3.1.274]
- VV2689: putative lipid carrier protein [K24843]

[Modules complete in this genome]
- Valine/isoleucine biosynthesis, pyruvate => valine / 2-oxobutanoate => isoleucine (M00019)
- Cysteine biosynthesis, serine => cysteine (M00021)
- Shikimate pathway, phosphoenolpyruvate + erythrose-4P => chorismate (M00022)
- Tryptophan biosynthesis, chorismate => tryptophan (M00023)
- Phenylalanine biosynthesis, chorismate => phenylpyruvate => phenylalanine (M00024)
- Riboflavin biosynthesis, plants and bacteria, GTP => riboflavin/FMN/FAD (M00125)
- Histidine biosynthesis, PRPP => histidine (M00026)
- Glyoxylate cycle (M00012)
- Menaquinone biosynthesis, chorismate (+ polyprenyl-PP) => menaquinol (M00116)
- Ubiquinone biosynthesis, prokaryotes, chorismate (+ polyprenyl-PP) => ubiquinol (M00117)
- Threonine biosynthesis, aspartate => homoserine => threonine (M00018)
- Heme biosynthesis, plants and bacteria, glutamate => heme (M00121)
- Leucine biosynthesis, 2-oxoisovalerate => 2-oxoisocaproate (M00432)
- dTDP-L-Rha biosynthesis, Glc-1P => dTDP-L-Rha (M00793)
- Ubiquinone biosynthesis, O2-independent, prokaryotes, chorismate (+ polyprenyl-PP) => ubiquinol (M00989)
